AGORA 1.03 Prevotella disiens FB035-09AN: Purine synthesis
Organism: Prevotella disiens FB035-09AN
11 reactions and 9 genes.

reaction | equation | compartment | EC | gene rule | PMID
adenylsuccinate lyase | N6-(1,2-Dicarboxyethyl)-AMP <-> AMP + Fumarate | cytosol | 4.3.2.2 | 866771.4.peg.1141 | -
adenylosuccinate lyase | (S)-2-[5-Amino-1-(5-phospho-D-ribosyl)imidazole-4-carboxamido]succinate <-> 5-Amino-1-(5-Phospho-D-ribosyl)imidazole-4-carboxamide + Fumarate | cytosol | 4.3.2.2 | 866771.4.peg.1141 | -
Phosphoribosylaminoimidazolecarboxamide Formyltransferase | 10-Formyltetrahydrofolate + 5-Amino-1-(5-Phospho-D-ribosyl)imidazole-4-carboxamide <-> 5-Formamido-1-(5-phospho-D-ribosyl)imidazole-4-carboxamide + 5,6,7,8-Tetrahydrofolate | cytosol | 2.1.2.3 | 866771.4.peg.479 | -
IMP Cyclohydrolase | H2O + IMP <-> 5-Formamido-1-(5-phospho-D-ribosyl)imidazole-4-carboxamide | cytosol | 2.1.2.3, 3.5.4.10 | 866771.4.peg.479 | -
Glutamine Phosphoribosyldiphosphate Amidotransferase | L-glutamine + H2O + 5-Phospho-alpha-D-ribose 1-diphosphate -> L-glutamate(1-) + Diphosphate + 5-Phospho-beta-D-ribosylamine | cytosol | 2.4.2.14 | 866771.4.peg.2015 | -
phosphoribosylglycinamide synthetase | ATP + Glycine + 5-Phospho-beta-D-ribosylamine -> ADP + N1-(5-Phospho-D-ribosyl)glycinamide + H+ + phosphate | cytosol | - | 866771.4.peg.997 | -
phosphoribosylglycinamide formyltransferase, irreversible | 10-Formyltetrahydrofolate + N1-(5-Phospho-D-ribosyl)glycinamide -> N2-Formyl-N1-(5-phospho-D-ribosyl)glycinamide + H+ + 5,6,7,8-Tetrahydrofolate | cytosol | - | 866771.4.peg.2707 | -
Phosphoribosylformylglycinamidine Synthase | ATP + N2-Formyl-N1-(5-phospho-D-ribosyl)glycinamide + L-glutamine + H2O -> ADP + 2-(Formamido)-N1-(5-phospho-D-ribosyl)acetamidine + L-glutamate(1-) + H+ + phosphate | cytosol | 6.3.5.3 | 866771.4.peg.1256 | -
phosphoribosylaminoimidazole synthase | ATP + 2-(Formamido)-N1-(5-phospho-D-ribosyl)acetamidine -> ADP + 5-amino-1-(5-phospho-D-ribosyl)imidazole + 2 H+ + phosphate | cytosol | 6.3.3.1 | 866771.4.peg.1932 | -
Phosphoribosylaminoimidazole carboxylase | 5-amino-1-(5-phospho-D-ribosyl)imidazole + ATP + Bicarbonate -> 5-amino-1-(5-phospho-D-ribosyl)imidazole-4-carboxylate + ADP + H+ + phosphate | cytosol | - | 866771.4.peg.724 | -
phosphoribosylaminoimidazolesuccinocarboxamide synthase | 5-amino-1-(5-phospho-D-ribosyl)imidazole-4-carboxylate + L-aspartate(1-) + ATP -> (S)-2-[5-Amino-1-(5-phospho-D-ribosyl)imidazole-4-carboxamido]succinate + ADP + H+ + phosphate | cytosol | 6.3.2.6 | 866771.4.peg.1929 | -

Genes: 866771.4.peg.1141, 866771.4.peg.479, 866771.4.peg.724, 866771.4.peg.2707, 866771.4.peg.2015, 866771.4.peg.997, 866771.4.peg.1932, 866771.4.peg.1929, 866771.4.peg.1256